One subsystem of Path2Models BMID000000141628, a genome-scale metabolic model of Corynebacterium diphtheriae (strain HC01): 3 reactions and 1 gene.
The model assigns no subsystems; reactions are grouped by the KEGG pathway of their KEGG reaction, so a group may be only a fragment of its pathway. Arrows are two-way because the pipeline did not curate directions.

1. Geranylgeranyl-diphosphate:geranylgeranyl-diphosphate geranylgeranyltransferase, EC 2.5.1.32, 2.5.1.99
   2 Geranylgeranyl diphosphate ⇌ diphosphate(3-) + (1R,2R,3R)-prephytoene diphosphate  (intracellular)
   KEGG R02065

2. prephytoene diphosphate:geranylgeranyl-diphosphate geranylgeranyltransferase, EC 2.5.1.32, 2.5.1.99
   diphosphate(3-) + all-trans-phytoene ⇌ (1R,2R,3R)-prephytoene diphosphate  (intracellular)
   Genes: MetaCyc_GHQ6_1827_MONOMER
   KEGG R07270

3. prephytoene diphosphate:geranylgeranyl-diphosphate geranylgeranyltransferase, EC 2.5.1.32
   diphosphate(3-) + 15-cis-phytoene ⇌ (1R,2R,3R)-prephytoene diphosphate  (intracellular)
   KEGG R04218

Subsystem: Carotenoid biosynthesis